Generated by homology with MetaCyc database (JunGeng/Microbiota-D3): D-galactosamine and N-acetyl-D-galactosamine degradation
Organism: an organism or community that the file does not name
3 reactions and 8 genes.

reaction | equation | compartment | EC | gene rule | PMID
3.5.1.80-RXN: N-acetylgalactosamine-6-phosphate deacetylase;N-acetylglucosamine-6-phosphate deacetylase | N-acetyl-D-galactosamine 6-phosphate + H2O => acetate + D-Galactosamine 6-phosphate | system | 3.5.1.25 | WP_003528298.1 | -
TAGAKIN-RXN: 6-phosphotagatose kinase;D-tagatose-6-phosphate kinase | ATP + D-tagatofuranose 6-phosphate => ADP + H+ + D-tagatofuranose 1,6-bisphosphate | system | 2.7.1.144 | WP_044927599.1 or WP_117755714.1 | -
TAGAALDOL-RXN: tagatose-1,6-bisphosphate aldolase;D-tagatose-1,6-bisphosphate aldolase;D-tagatose-1,6-diphosphate aldolase | D-tagatofuranose 1,6-bisphosphate => glycerone phosphate + D-glyceraldehyde 3-phosphate | system | 4.1.2.40 | WP_003530426.1 or WP_003531090.1 or WP_022236991.1 or WP_022237026.1 or WP_044927602.1 | -